Organism: Saccharomyces cerevisiae S288C
Source: YMDB

Proteins
Probable 1-acyl-sn-glycerol-3-phosphate acyltransferase (SLC1, YDL052C, P33333); Glycerol-3-phosphate O-acyltransferase 1 (GPT1, YBL011W, P32784); Glycerol-3-phosphate O-acyltransferase 2 (GPT2, YKR067W, P36148); Lysophospholipid acyltransferase (ALE1, YOR175C, Q08548); CDP-diacylglycerol--glycerol-3-phosphate 3-phosphatidyltransferase (PGS1, YCL004W, P25578); Phosphatidate cytidylyltransferase (CDS1, YBR029C, P38221); Cardiolipin synthase (CRD1, YDL142C, Q07560); Lipase 5 (TGL5, YOR081C, Q12043); Lipase 4 (TGL4, YKR089C, P36165); Phosphatidylglycerophosphatase GEP4, mitochondrial (GEP4, YHR100C, P38812); Taz1p (N1NWI7); Cld1p (N1P9W4); Mitochondrial distribution and morphology protein 35 (MDM35, YKL053C-A, O60200); Mitochondrial distribution and morphology protein 10 (MDM10, YAL010C, P18409); Maintenance of mitochondrial morphology protein 1 (MMM1, YLL006W, P41800); Mitochondrial distribution and morphology protein 34 (MDM34, YGL219C, P53083); Phosphatidate cytidylyltransferase, mitochondrial (TAM41, YGR046W, P53230); Protein UPS1, mitochondrial (UPS1, YLR193C, Q05776); Lysophosphatidic acid:oleoyl-CoA acyltransferase 1 (LOA1, YPR139C, Q06508); Mitochondrial distribution and morphology protein 12 (MDM12, YOL009C, Q92328)

Metabolites
Coenzyme A; Glycerol 3-phosphate; Pyrophosphate; LPA(16:0/0:0); Cytidine triphosphate; Palmityl-CoA; Dihydroxyacetone phosphate; Cytidine monophosphate; NADPH; NADP; hexadec-2-enoyl-CoA; palmitoyl-CoA; hydron; water; phosphate; PA(16:0/16:1(9Z)); CL(14:1(9Z)/15:0/16:1(11Z)/25:1(9Z)); 1-MLCL(0:0/16:0/16:0/16:0); 2-MLCL(16:0/16:0/16:0/0:0); CDP-DG(14:1(9Z)/15:0); CDP-DG(16:1(11Z)/25:1(9Z)); PA(14:1(9Z)/15:0); PGP(16:0/16:0); PG(16:0/16:0); Glycerone phosphate

Reactions of these enzymes among the pathway's metabolites
1. PA(14:1(9Z)/15:0) + Hydrogen Ion + Cytidine triphosphate => Pyrophosphate + CDP-DG(14:1(9Z)/15:0); enzyme: Phosphatidate cytidylyltransferase (CDS1), Phosphatidate cytidylyltransferase, mitochondrial (TAM41)
2. CDP-DG(14:1(9Z)/15:0) + Glycerol 3-phosphate => PGP(16:0/16:0) + Hydrogen Ion + Cytidine monophosphate; enzyme: CDP-diacylglycerol--glycerol-3-phosphate 3-phosphatidyltransferase (PGS1)
3. PGP(16:0/16:0) + water => phosphate + PG(16:0/16:0); enzyme: Phosphatidylglycerophosphatase GEP4, mitochondrial (GEP4)
4. PG(16:0/16:0) + CDP-DG(16:1(11Z)/25:1(9Z)) => Cytidine monophosphate + Hydrogen Ion + CL(14:1(9Z)/15:0/16:1(11Z)/25:1(9Z)); enzyme: Cardiolipin synthase (CRD1)
5. CL(14:1(9Z)/15:0/16:1(11Z)/25:1(9Z)) => 1-MLCL(0:0/16:0/16:0/16:0); enzyme: Cld1p (N1P9W4)
6. 2-MLCL(16:0/16:0/16:0/0:0) => CL(14:1(9Z)/15:0/16:1(11Z)/25:1(9Z)); enzyme: Taz1p (N1NWI7)

Pathway: Cardiolipin Biosynthesis CL(14:1(9Z)/15:0/16:1(11Z)/25:1(9Z)) (PW010780)